Cardiolipin Biosynthesis CL(a-13:0/i-13:0/a-25:0/a-17:0)[rac] (SMP0379538)

Organism: Homo sapiens
Category: Metabolite Pathway / Metabolic

Description
Cardiolipin (CL) is an important component of the inner mitochondrial membrane where it constitutes about 20% of the total lipid composition. It is essential for the optimal function of numerous enzymes that are involved in mitochondrial energy metabolism (Wikipedia). Cardiolipin biosynthesis occurs mainly in the mitochondria, but there also exists an alternative synthesis route for CDP-diacylglycerol that takes place in the endoplasmic reticulum. This second route may supplement this pathway. All membrane-localized enzymes are coloured dark green in the image. First, dihydroxyacetone phosphate (or glycerone phosphate) from glycolysis is used by the cytosolic enzyme glycerol-3-phosphate dehydrogenase [NAD(+)] to synthesize sn-glycerol 3-phosphate. Second, the mitochondrial outer membrane enzyme glycerol-3-phosphate acyltransferase esterifies an acyl-group to the sn-1 position of sn-glycerol 3-phosphate to form 1-acyl-sn-glycerol 3-phosphate (lysophosphatidic acid or LPA). Third, the enzyme 1-acyl-sn-glycerol-3-phosphate acyltransferase converts LPA into phosphatidic acid (PA or 1,2-diacyl-sn-glycerol 3-phosphate) by esterifying an acyl-group to the sn-2 position of the glycerol backbone. PA is then transferred to the inner mitochondrial membrane to continue cardiolipin synthesis. Fourth, magnesium-dependent phosphatidate cytidylyltransferase catalyzes the conversion of PA into CDP-diacylglycerol. Fifth, CDP-diacylglycerol--glycerol-3-phosphate 3-phosphatidyltransferase synthesizes phosphatidylglycerophosphate (PGP). Sixth, phosphatidylglycerophosphatase and protein-tyrosine phosphatase dephosphorylates PGP to form phosphatidylglycerol (PG). Last, cardiolipin synthase catalyzes the synthesis of cardiolipin by transferring a phosphatidyl group from a second CDP-diacylglycerol to PG. It requires a divalent metal cation cofactor.

Reactions among these elements
1. Dihydroxyacetone phosphate + NADH => Glycerol 3-phosphate + NAD; enzyme: Glycerol-3-phosphate dehydrogenase [NAD(+)], cytoplasmic (GPD1)
2. Anteisotridecanoyl-CoA + Glycerol 3-phosphate => Coenzyme A + LysoPA(a-13:0/0:0); enzyme: Glycerol-3-phosphate acyltransferase (GPAM)
3. LysoPA(a-13:0/0:0) + Isotridecanoyl-CoA => PA(a-13:0/i-13:0) + Coenzyme A; enzyme: 1-Acyl-sn-glycerol-3-phosphate acyltransferase epsilon (AGPAT5)
4. Cytidine triphosphate + PA(a-13:0/i-13:0) => Pyrophosphate + CDP-DG(a-13:0/i-13:0); enzyme: Phosphatidate cytidylyltransferase 2 (CDS2)
5. CDP-DG(a-13:0/i-13:0) + Glycerol 3-phosphate => PGP(a-13:0/i-13:0) + Cytidine monophosphate; enzyme: CDP-diacylglycerol--glycerol-3-phosphate 3-phosphatidyltransferase, mitochondrial (PGS1)

Proteins
Glycerol-3-phosphate dehydrogenase [NAD(+)], cytoplasmic (GPD1, P21695); 1-Acyl-sn-glycerol-3-phosphate acyltransferase epsilon (AGPAT5, Q9NUQ2); Phosphatidate cytidylyltransferase 2 (CDS2, O95674); CDP-diacylglycerol--glycerol-3-phosphate 3-phosphatidyltransferase, mitochondrial (PGS1, Q32NB8); Phosphatidylglycerophosphatase and protein-tyrosine phosphatase 1 (PTPMT1, Q8WUK0); Cardiolipin synthase (CRLS1, Q9UJA2); Glycerol-3-phosphate acyltransferase

Genes in the diagram
GPAM

Metabolites
Anteisotridecanoyl-CoA; CDP-DG(a-13:0/i-13:0); CDP-DG(a-25:0/a-17:0); Coenzyme A; Cytidine monophosphate; Cytidine triphosphate; Dihydroxyacetone phosphate; Glycerol 3-phosphate; Hydrogen Ion; Isotridecanoyl-CoA; LysoPA(a-13:0/0:0); NAD; NADH; PA(a-13:0/i-13:0); PG(16:0/16:0); PGP(a-13:0/i-13:0); Phosphate; Pyrophosphate; Water

References
PMID 16678169, PMID 21173190, PMID 22409430, PMID 16460752, PMID 24549054, PMID 7772607, PMID 14702039, PMID 17974005